modelSCE_HSA (edkerk/pcSecYeastSpecies): Reactions with no subsystem (part 93 of 132)
Organism: Saccharomyces cerevisiae S288C
21267 reactions and 874 genes.

18170. r_YDL093W_peptide_translation
   2978 H2O + 1489 ATP + 1489 GTP + 50 Ala-tRNA(Ala) + 23 Arg-tRNA(Arg) + 43 Asn-tRNA(Asn) + 21 Asp-tRNA(Asp) + 15 Cys-tRNA(Cys) + 17 Gln-tRNA(Gln) + 37 Glu-tRNA(Glu) + 43 Gly-tRNA(Gly) + 24 His-tRNA(His) + 53 Ile-tRNA(Ile) + 74 Leu-tRNA(Leu) + 38 Lys-tRNA(Lys) + 13 Met-tRNA(Met) + 57 Phe-tRNA(Phe) + 29 Pro-tRNA(Pro) + 58 Ser-tRNA(Ser) + 35 Thr-tRNA(Thr) + 18 Trp-tRNA(Trp) + 40 Tyr-tRNA(Tyr) + 56 Val-tRNA(Val) → 2978 H+ + 2978 phosphate + 1489 ADP + 1489 GDP + 50 tRNA(Ala) + 23 tRNA(Arg) + 43 tRNA(Asn) + 21 tRNA(Asp) + 15 tRNA(Cys) + 17 tRNA(Gln) + 37 tRNA(Glu) + 43 tRNA(Gly) + 24 tRNA(His) + 53 tRNA(Ile) + 74 tRNA(Leu) + 38 tRNA(Lys) + 13 tRNA(Met) + 57 tRNA(Phe) + 29 tRNA(Pro) + 58 tRNA(Ser) + 35 tRNA(Thr) + 18 tRNA(Trp) + 40 tRNA(Tyr) + 56 tRNA(Val) + YDL093W_peptide  (cytoplasm)

18171. r_YDL095W_peptide_translation
   3274 H2O + 1637 ATP + 1637 GTP + 56 Ala-tRNA(Ala) + 27 Arg-tRNA(Arg) + 30 Asn-tRNA(Asn) + 36 Asp-tRNA(Asp) + 9 Cys-tRNA(Cys) + 25 Gln-tRNA(Gln) + 45 Glu-tRNA(Glu) + 51 Gly-tRNA(Gly) + 25 His-tRNA(His) + 43 Ile-tRNA(Ile) + 84 Leu-tRNA(Leu) + 44 Lys-tRNA(Lys) + 23 Met-tRNA(Met) + 52 Phe-tRNA(Phe) + 36 Pro-tRNA(Pro) + 68 Ser-tRNA(Ser) + 43 Thr-tRNA(Thr) + 20 Trp-tRNA(Trp) + 40 Tyr-tRNA(Tyr) + 61 Val-tRNA(Val) → 3274 H+ + 3274 phosphate + 1637 ADP + 1637 GDP + 56 tRNA(Ala) + 27 tRNA(Arg) + 30 tRNA(Asn) + 36 tRNA(Asp) + 9 tRNA(Cys) + 25 tRNA(Gln) + 45 tRNA(Glu) + 51 tRNA(Gly) + 25 tRNA(His) + 43 tRNA(Ile) + 84 tRNA(Leu) + 44 tRNA(Lys) + 23 tRNA(Met) + 52 tRNA(Phe) + 36 tRNA(Pro) + 68 tRNA(Ser) + 43 tRNA(Thr) + 20 tRNA(Trp) + 40 tRNA(Tyr) + 61 tRNA(Val) + YDL095W_peptide  (cytoplasm)

18172. r_YDL100C_peptide_translation
   1422 H2O + 711 ATP + 711 GTP + 18 Ala-tRNA(Ala) + 9 Arg-tRNA(Arg) + 23 Asn-tRNA(Asn) + 25 Asp-tRNA(Asp) + 7 Cys-tRNA(Cys) + 17 Gln-tRNA(Gln) + 25 Glu-tRNA(Glu) + 27 Gly-tRNA(Gly) + 7 His-tRNA(His) + 22 Ile-tRNA(Ile) + 39 Leu-tRNA(Leu) + 24 Lys-tRNA(Lys) + 14 Met-tRNA(Met) + 17 Phe-tRNA(Phe) + 11 Pro-tRNA(Pro) + 23 Ser-tRNA(Ser) + 23 Thr-tRNA(Thr) + 2 Trp-tRNA(Trp) + 6 Tyr-tRNA(Tyr) + 16 Val-tRNA(Val) → 1422 H+ + 1422 phosphate + 711 ADP + 711 GDP + 18 tRNA(Ala) + 9 tRNA(Arg) + 23 tRNA(Asn) + 25 tRNA(Asp) + 7 tRNA(Cys) + 17 tRNA(Gln) + 25 tRNA(Glu) + 27 tRNA(Gly) + 7 tRNA(His) + 22 tRNA(Ile) + 39 tRNA(Leu) + 24 tRNA(Lys) + 14 tRNA(Met) + 17 tRNA(Phe) + 11 tRNA(Pro) + 23 tRNA(Ser) + 23 tRNA(Thr) + 2 tRNA(Trp) + 6 tRNA(Tyr) + 16 tRNA(Val) + YDL100C_peptide  (cytoplasm)

18173. r_YDL103C_peptide_translation
   1914 H2O + 957 ATP + 957 GTP + 28 Ala-tRNA(Ala) + 16 Arg-tRNA(Arg) + 25 Asn-tRNA(Asn) + 28 Asp-tRNA(Asp) + 7 Cys-tRNA(Cys) + 18 Gln-tRNA(Gln) + 36 Glu-tRNA(Glu) + 36 Gly-tRNA(Gly) + 8 His-tRNA(His) + 28 Ile-tRNA(Ile) + 49 Leu-tRNA(Leu) + 48 Lys-tRNA(Lys) + 8 Met-tRNA(Met) + 21 Phe-tRNA(Phe) + 21 Pro-tRNA(Pro) + 35 Ser-tRNA(Ser) + 19 Thr-tRNA(Thr) + 5 Trp-tRNA(Trp) + 17 Tyr-tRNA(Tyr) + 25 Val-tRNA(Val) → 1914 H+ + 1914 phosphate + 957 ADP + 957 GDP + 28 tRNA(Ala) + 16 tRNA(Arg) + 25 tRNA(Asn) + 28 tRNA(Asp) + 7 tRNA(Cys) + 18 tRNA(Gln) + 36 tRNA(Glu) + 36 tRNA(Gly) + 8 tRNA(His) + 28 tRNA(Ile) + 49 tRNA(Leu) + 48 tRNA(Lys) + 8 tRNA(Met) + 21 tRNA(Phe) + 21 tRNA(Pro) + 35 tRNA(Ser) + 19 tRNA(Thr) + 5 tRNA(Trp) + 17 tRNA(Tyr) + 25 tRNA(Val) + YDL103C_peptide  (cytoplasm)

18174. r_YDL120W_peptide_translation
   702 H2O + 351 ATP + 351 GTP + 11 Ala-tRNA(Ala) + 9 Arg-tRNA(Arg) + 9 Asn-tRNA(Asn) + 9 Asp-tRNA(Asp) + 2 Cys-tRNA(Cys) + 6 Gln-tRNA(Gln) + 15 Glu-tRNA(Glu) + 9 Gly-tRNA(Gly) + 5 His-tRNA(His) + 8 Ile-tRNA(Ile) + 19 Leu-tRNA(Leu) + 10 Lys-tRNA(Lys) + 5 Met-tRNA(Met) + 5 Phe-tRNA(Phe) + 10 Pro-tRNA(Pro) + 14 Ser-tRNA(Ser) + 9 Thr-tRNA(Thr) + 2 Trp-tRNA(Trp) + 4 Tyr-tRNA(Tyr) + 14 Val-tRNA(Val) → 702 H+ + 702 phosphate + 351 ADP + 351 GDP + 11 tRNA(Ala) + 9 tRNA(Arg) + 9 tRNA(Asn) + 9 tRNA(Asp) + 2 tRNA(Cys) + 6 tRNA(Gln) + 15 tRNA(Glu) + 9 tRNA(Gly) + 5 tRNA(His) + 8 tRNA(Ile) + 19 tRNA(Leu) + 10 tRNA(Lys) + 5 tRNA(Met) + 5 tRNA(Phe) + 10 tRNA(Pro) + 14 tRNA(Ser) + 9 tRNA(Thr) + 2 tRNA(Trp) + 4 tRNA(Tyr) + 14 tRNA(Val) + YDL120W_peptide  (cytoplasm)

18175. r_YDL131W_peptide_translation
   1766 H2O + 883 ATP + 883 GTP + 35 Ala-tRNA(Ala) + 20 Arg-tRNA(Arg) + 27 Asn-tRNA(Asn) + 37 Asp-tRNA(Asp) + 8 Cys-tRNA(Cys) + 8 Gln-tRNA(Gln) + 24 Glu-tRNA(Glu) + 27 Gly-tRNA(Gly) + 12 His-tRNA(His) + 38 Ile-tRNA(Ile) + 32 Leu-tRNA(Leu) + 33 Lys-tRNA(Lys) + 7 Met-tRNA(Met) + 17 Phe-tRNA(Phe) + 15 Pro-tRNA(Pro) + 27 Ser-tRNA(Ser) + 26 Thr-tRNA(Thr) + Trp-tRNA(Trp) + 12 Tyr-tRNA(Tyr) + 35 Val-tRNA(Val) → 1766 H+ + 1766 phosphate + 883 ADP + 883 GDP + 35 tRNA(Ala) + 20 tRNA(Arg) + 27 tRNA(Asn) + 37 tRNA(Asp) + 8 tRNA(Cys) + 8 tRNA(Gln) + 24 tRNA(Glu) + 27 tRNA(Gly) + 12 tRNA(His) + 38 tRNA(Ile) + 32 tRNA(Leu) + 33 tRNA(Lys) + 7 tRNA(Met) + 17 tRNA(Phe) + 15 tRNA(Pro) + 27 tRNA(Ser) + 26 tRNA(Thr) + tRNA(Trp) + 12 tRNA(Tyr) + 35 tRNA(Val) + YDL131W_peptide  (cytoplasm)

18176. r_YDL141W_peptide_translation
   2766 H2O + 1383 ATP + 1383 GTP + 42 Ala-tRNA(Ala) + 22 Arg-tRNA(Arg) + 49 Asn-tRNA(Asn) + 28 Asp-tRNA(Asp) + 9 Cys-tRNA(Cys) + 26 Gln-tRNA(Gln) + 34 Glu-tRNA(Glu) + 51 Gly-tRNA(Gly) + 15 His-tRNA(His) + 32 Ile-tRNA(Ile) + 71 Leu-tRNA(Leu) + 36 Lys-tRNA(Lys) + 15 Met-tRNA(Met) + 34 Phe-tRNA(Phe) + 40 Pro-tRNA(Pro) + 51 Ser-tRNA(Ser) + 46 Thr-tRNA(Thr) + 5 Trp-tRNA(Trp) + 32 Tyr-tRNA(Tyr) + 53 Val-tRNA(Val) → 2766 H+ + 2766 phosphate + 1383 ADP + 1383 GDP + 42 tRNA(Ala) + 22 tRNA(Arg) + 49 tRNA(Asn) + 28 tRNA(Asp) + 9 tRNA(Cys) + 26 tRNA(Gln) + 34 tRNA(Glu) + 51 tRNA(Gly) + 15 tRNA(His) + 32 tRNA(Ile) + 71 tRNA(Leu) + 36 tRNA(Lys) + 15 tRNA(Met) + 34 tRNA(Phe) + 40 tRNA(Pro) + 51 tRNA(Ser) + 46 tRNA(Thr) + 5 tRNA(Trp) + 32 tRNA(Tyr) + 53 tRNA(Val) + YDL141W_peptide  (cytoplasm)

18177. r_YDL142C_peptide_translation
   1138 H2O + 569 ATP + 569 GTP + 18 Ala-tRNA(Ala) + 16 Arg-tRNA(Arg) + 11 Asn-tRNA(Asn) + 10 Asp-tRNA(Asp) + 3 Cys-tRNA(Cys) + 7 Gln-tRNA(Gln) + 9 Glu-tRNA(Glu) + 15 Gly-tRNA(Gly) + 2 His-tRNA(His) + 24 Ile-tRNA(Ile) + 38 Leu-tRNA(Leu) + 18 Lys-tRNA(Lys) + 7 Met-tRNA(Met) + 15 Phe-tRNA(Phe) + 16 Pro-tRNA(Pro) + 21 Ser-tRNA(Ser) + 22 Thr-tRNA(Thr) + 3 Trp-tRNA(Trp) + 15 Tyr-tRNA(Tyr) + 14 Val-tRNA(Val) → 1138 H+ + 1138 phosphate + 569 ADP + 569 GDP + 18 tRNA(Ala) + 16 tRNA(Arg) + 11 tRNA(Asn) + 10 tRNA(Asp) + 3 tRNA(Cys) + 7 tRNA(Gln) + 9 tRNA(Glu) + 15 tRNA(Gly) + 2 tRNA(His) + 24 tRNA(Ile) + 38 tRNA(Leu) + 18 tRNA(Lys) + 7 tRNA(Met) + 15 tRNA(Phe) + 16 tRNA(Pro) + 21 tRNA(Ser) + 22 tRNA(Thr) + 3 tRNA(Trp) + 15 tRNA(Tyr) + 14 tRNA(Val) + YDL142C_peptide  (cytoplasm)

18178. r_YDL166C_peptide_translation
   794 H2O + 397 ATP + 397 GTP + 6 Ala-tRNA(Ala) + 10 Arg-tRNA(Arg) + 11 Asn-tRNA(Asn) + 23 Asp-tRNA(Asp) + 4 Cys-tRNA(Cys) + 5 Gln-tRNA(Gln) + 20 Glu-tRNA(Glu) + 11 Gly-tRNA(Gly) + 6 His-tRNA(His) + 10 Ile-tRNA(Ile) + 15 Leu-tRNA(Leu) + 12 Lys-tRNA(Lys) + 6 Met-tRNA(Met) + 4 Phe-tRNA(Phe) + 7 Pro-tRNA(Pro) + 14 Ser-tRNA(Ser) + 5 Thr-tRNA(Thr) + 3 Trp-tRNA(Trp) + 9 Tyr-tRNA(Tyr) + 17 Val-tRNA(Val) → 794 H+ + 794 phosphate + 397 ADP + 397 GDP + 6 tRNA(Ala) + 10 tRNA(Arg) + 11 tRNA(Asn) + 23 tRNA(Asp) + 4 tRNA(Cys) + 5 tRNA(Gln) + 20 tRNA(Glu) + 11 tRNA(Gly) + 6 tRNA(His) + 10 tRNA(Ile) + 15 tRNA(Leu) + 12 tRNA(Lys) + 6 tRNA(Met) + 4 tRNA(Phe) + 7 tRNA(Pro) + 14 tRNA(Ser) + 5 tRNA(Thr) + 3 tRNA(Trp) + 9 tRNA(Tyr) + 17 tRNA(Val) + YDL166C_peptide  (cytoplasm)

18179. r_YDL168W_peptide_translation
   1550 H2O + 775 ATP + 775 GTP + 38 Ala-tRNA(Ala) + 11 Arg-tRNA(Arg) + 9 Asn-tRNA(Asn) + 25 Asp-tRNA(Asp) + 15 Cys-tRNA(Cys) + 10 Gln-tRNA(Gln) + 22 Glu-tRNA(Glu) + 43 Gly-tRNA(Gly) + 9 His-tRNA(His) + 27 Ile-tRNA(Ile) + 22 Leu-tRNA(Leu) + 33 Lys-tRNA(Lys) + 7 Met-tRNA(Met) + 16 Phe-tRNA(Phe) + 12 Pro-tRNA(Pro) + 17 Ser-tRNA(Ser) + 29 Thr-tRNA(Thr) + 2 Trp-tRNA(Trp) + 8 Tyr-tRNA(Tyr) + 32 Val-tRNA(Val) → 1550 H+ + 1550 phosphate + 775 ADP + 775 GDP + 38 tRNA(Ala) + 11 tRNA(Arg) + 9 tRNA(Asn) + 25 tRNA(Asp) + 15 tRNA(Cys) + 10 tRNA(Gln) + 22 tRNA(Glu) + 43 tRNA(Gly) + 9 tRNA(His) + 27 tRNA(Ile) + 22 tRNA(Leu) + 33 tRNA(Lys) + 7 tRNA(Met) + 16 tRNA(Phe) + 12 tRNA(Pro) + 17 tRNA(Ser) + 29 tRNA(Thr) + 2 tRNA(Trp) + 8 tRNA(Tyr) + 32 tRNA(Val) + YDL168W_peptide  (cytoplasm)

18180. r_YDL171C_peptide_translation
   8586 H2O + 4293 ATP + 4293 GTP + 152 Ala-tRNA(Ala) + 102 Arg-tRNA(Arg) + 112 Asn-tRNA(Asn) + 139 Asp-tRNA(Asp) + 38 Cys-tRNA(Cys) + 64 Gln-tRNA(Gln) + 138 Glu-tRNA(Glu) + 164 Gly-tRNA(Gly) + 48 His-tRNA(His) + 144 Ile-tRNA(Ile) + 207 Leu-tRNA(Leu) + 152 Lys-tRNA(Lys) + 45 Met-tRNA(Met) + 73 Phe-tRNA(Phe) + 89 Pro-tRNA(Pro) + 137 Ser-tRNA(Ser) + 114 Thr-tRNA(Thr) + 25 Trp-tRNA(Trp) + 64 Tyr-tRNA(Tyr) + 139 Val-tRNA(Val) → 8586 H+ + 8586 phosphate + 4293 ADP + 4293 GDP + 152 tRNA(Ala) + 102 tRNA(Arg) + 112 tRNA(Asn) + 139 tRNA(Asp) + 38 tRNA(Cys) + 64 tRNA(Gln) + 138 tRNA(Glu) + 164 tRNA(Gly) + 48 tRNA(His) + 144 tRNA(Ile) + 207 tRNA(Leu) + 152 tRNA(Lys) + 45 tRNA(Met) + 73 tRNA(Phe) + 89 tRNA(Pro) + 137 tRNA(Ser) + 114 tRNA(Thr) + 25 tRNA(Trp) + 64 tRNA(Tyr) + 139 tRNA(Val) + YDL171C_peptide  (cytoplasm)

18181. r_YDL174C_peptide_translation
   2354 H2O + 1177 ATP + 1177 GTP + 39 Ala-tRNA(Ala) + 24 Arg-tRNA(Arg) + 30 Asn-tRNA(Asn) + 45 Asp-tRNA(Asp) + 12 Cys-tRNA(Cys) + 12 Gln-tRNA(Gln) + 34 Glu-tRNA(Glu) + 36 Gly-tRNA(Gly) + 16 His-tRNA(His) + 35 Ile-tRNA(Ile) + 50 Leu-tRNA(Leu) + 50 Lys-tRNA(Lys) + 16 Met-tRNA(Met) + 19 Phe-tRNA(Phe) + 28 Pro-tRNA(Pro) + 41 Ser-tRNA(Ser) + 38 Thr-tRNA(Thr) + 7 Trp-tRNA(Trp) + 15 Tyr-tRNA(Tyr) + 41 Val-tRNA(Val) → 2354 H+ + 2354 phosphate + 1177 ADP + 1177 GDP + 39 tRNA(Ala) + 24 tRNA(Arg) + 30 tRNA(Asn) + 45 tRNA(Asp) + 12 tRNA(Cys) + 12 tRNA(Gln) + 34 tRNA(Glu) + 36 tRNA(Gly) + 16 tRNA(His) + 35 tRNA(Ile) + 50 tRNA(Leu) + 50 tRNA(Lys) + 16 tRNA(Met) + 19 tRNA(Phe) + 28 tRNA(Pro) + 41 tRNA(Ser) + 38 tRNA(Thr) + 7 tRNA(Trp) + 15 tRNA(Tyr) + 41 tRNA(Val) + YDL174C_peptide  (cytoplasm)

18182. r_YDL178W_peptide_translation
   2126 H2O + 1063 ATP + 1063 GTP + 26 Ala-tRNA(Ala) + 20 Arg-tRNA(Arg) + 32 Asn-tRNA(Asn) + 29 Asp-tRNA(Asp) + 3 Cys-tRNA(Cys) + 15 Gln-tRNA(Gln) + 39 Glu-tRNA(Glu) + 42 Gly-tRNA(Gly) + 11 His-tRNA(His) + 27 Ile-tRNA(Ile) + 55 Leu-tRNA(Leu) + 39 Lys-tRNA(Lys) + 14 Met-tRNA(Met) + 20 Phe-tRNA(Phe) + 20 Pro-tRNA(Pro) + 46 Ser-tRNA(Ser) + 17 Thr-tRNA(Thr) + 3 Trp-tRNA(Trp) + 27 Tyr-tRNA(Tyr) + 46 Val-tRNA(Val) → 2126 H+ + 2126 phosphate + 1063 ADP + 1063 GDP + 26 tRNA(Ala) + 20 tRNA(Arg) + 32 tRNA(Asn) + 29 tRNA(Asp) + 3 tRNA(Cys) + 15 tRNA(Gln) + 39 tRNA(Glu) + 42 tRNA(Gly) + 11 tRNA(His) + 27 tRNA(Ile) + 55 tRNA(Leu) + 39 tRNA(Lys) + 14 tRNA(Met) + 20 tRNA(Phe) + 20 tRNA(Pro) + 46 tRNA(Ser) + 17 tRNA(Thr) + 3 tRNA(Trp) + 27 tRNA(Tyr) + 46 tRNA(Val) + YDL178W_peptide  (cytoplasm)

18183. r_YDL182W_peptide_translation
   1718 H2O + 859 ATP + 859 GTP + 42 Ala-tRNA(Ala) + 19 Arg-tRNA(Arg) + 25 Asn-tRNA(Asn) + 34 Asp-tRNA(Asp) + 8 Cys-tRNA(Cys) + 8 Gln-tRNA(Gln) + 22 Glu-tRNA(Glu) + 25 Gly-tRNA(Gly) + 11 His-tRNA(His) + 37 Ile-tRNA(Ile) + 31 Leu-tRNA(Leu) + 36 Lys-tRNA(Lys) + 7 Met-tRNA(Met) + 16 Phe-tRNA(Phe) + 15 Pro-tRNA(Pro) + 24 Ser-tRNA(Ser) + 22 Thr-tRNA(Thr) + Trp-tRNA(Trp) + 12 Tyr-tRNA(Tyr) + 34 Val-tRNA(Val) → 1718 H+ + 1718 phosphate + 859 ADP + 859 GDP + 42 tRNA(Ala) + 19 tRNA(Arg) + 25 tRNA(Asn) + 34 tRNA(Asp) + 8 tRNA(Cys) + 8 tRNA(Gln) + 22 tRNA(Glu) + 25 tRNA(Gly) + 11 tRNA(His) + 37 tRNA(Ile) + 31 tRNA(Leu) + 36 tRNA(Lys) + 7 tRNA(Met) + 16 tRNA(Phe) + 15 tRNA(Pro) + 24 tRNA(Ser) + 22 tRNA(Thr) + tRNA(Trp) + 12 tRNA(Tyr) + 34 tRNA(Val) + YDL182W_peptide  (cytoplasm)

18184. r_YDL185W_peptide_translation
   4290 H2O + 2145 ATP + 2145 GTP + 80 Ala-tRNA(Ala) + 55 Arg-tRNA(Arg) + 38 Asn-tRNA(Asn) + 61 Asp-tRNA(Asp) + 12 Cys-tRNA(Cys) + 27 Gln-tRNA(Gln) + 81 Glu-tRNA(Glu) + 83 Gly-tRNA(Gly) + 20 His-tRNA(His) + 63 Ile-tRNA(Ile) + 87 Leu-tRNA(Leu) + 71 Lys-tRNA(Lys) + 24 Met-tRNA(Met) + 41 Phe-tRNA(Phe) + 45 Pro-tRNA(Pro) + 87 Ser-tRNA(Ser) + 64 Thr-tRNA(Thr) + 10 Trp-tRNA(Trp) + 43 Tyr-tRNA(Tyr) + 80 Val-tRNA(Val) → 4290 H+ + 4290 phosphate + 2145 ADP + 2145 GDP + 80 tRNA(Ala) + 55 tRNA(Arg) + 38 tRNA(Asn) + 61 tRNA(Asp) + 12 tRNA(Cys) + 27 tRNA(Gln) + 81 tRNA(Glu) + 83 tRNA(Gly) + 20 tRNA(His) + 63 tRNA(Ile) + 87 tRNA(Leu) + 71 tRNA(Lys) + 24 tRNA(Met) + 41 tRNA(Phe) + 45 tRNA(Pro) + 87 tRNA(Ser) + 64 tRNA(Thr) + 10 tRNA(Trp) + 43 tRNA(Tyr) + 80 tRNA(Val) + YDL185W_peptide  (cytoplasm)

18185. r_YDL198C_peptide_translation
   1206 H2O + 603 ATP + 603 GTP + 23 Ala-tRNA(Ala) + 16 Arg-tRNA(Arg) + 16 Asn-tRNA(Asn) + 11 Asp-tRNA(Asp) + Cys-tRNA(Cys) + 9 Gln-tRNA(Gln) + 11 Glu-tRNA(Glu) + 28 Gly-tRNA(Gly) + 5 His-tRNA(His) + 19 Ile-tRNA(Ile) + 35 Leu-tRNA(Leu) + 25 Lys-tRNA(Lys) + 5 Met-tRNA(Met) + 22 Phe-tRNA(Phe) + 13 Pro-tRNA(Pro) + 23 Ser-tRNA(Ser) + 15 Thr-tRNA(Thr) + 3 Trp-tRNA(Trp) + 8 Tyr-tRNA(Tyr) + 13 Val-tRNA(Val) → 1206 H+ + 1206 phosphate + 603 ADP + 603 GDP + 23 tRNA(Ala) + 16 tRNA(Arg) + 16 tRNA(Asn) + 11 tRNA(Asp) + tRNA(Cys) + 9 tRNA(Gln) + 11 tRNA(Glu) + 28 tRNA(Gly) + 5 tRNA(His) + 19 tRNA(Ile) + 35 tRNA(Leu) + 25 tRNA(Lys) + 5 tRNA(Met) + 22 tRNA(Phe) + 13 tRNA(Pro) + 23 tRNA(Ser) + 15 tRNA(Thr) + 3 tRNA(Trp) + 8 tRNA(Tyr) + 13 tRNA(Val) + YDL198C_peptide  (cytoplasm)

18186. r_YDL205C_peptide_translation
   1314 H2O + 657 ATP + 657 GTP + 16 Ala-tRNA(Ala) + 15 Arg-tRNA(Arg) + 7 Asn-tRNA(Asn) + 25 Asp-tRNA(Asp) + 8 Cys-tRNA(Cys) + 10 Gln-tRNA(Gln) + 25 Glu-tRNA(Glu) + 25 Gly-tRNA(Gly) + 8 His-tRNA(His) + 25 Ile-tRNA(Ile) + 39 Leu-tRNA(Leu) + 30 Lys-tRNA(Lys) + 13 Met-tRNA(Met) + 7 Phe-tRNA(Phe) + 13 Pro-tRNA(Pro) + 18 Ser-tRNA(Ser) + 16 Thr-tRNA(Thr) + Trp-tRNA(Trp) + 10 Tyr-tRNA(Tyr) + 17 Val-tRNA(Val) → 1314 H+ + 1314 phosphate + 657 ADP + 657 GDP + 16 tRNA(Ala) + 15 tRNA(Arg) + 7 tRNA(Asn) + 25 tRNA(Asp) + 8 tRNA(Cys) + 10 tRNA(Gln) + 25 tRNA(Glu) + 25 tRNA(Gly) + 8 tRNA(His) + 25 tRNA(Ile) + 39 tRNA(Leu) + 30 tRNA(Lys) + 13 tRNA(Met) + 7 tRNA(Phe) + 13 tRNA(Pro) + 18 tRNA(Ser) + 16 tRNA(Thr) + tRNA(Trp) + 10 tRNA(Tyr) + 17 tRNA(Val) + YDL205C_peptide  (cytoplasm)

18187. r_YDL210W_peptide_translation
   2290 H2O + 1145 ATP + 1145 GTP + 58 Ala-tRNA(Ala) + 12 Arg-tRNA(Arg) + 19 Asn-tRNA(Asn) + 25 Asp-tRNA(Asp) + 14 Cys-tRNA(Cys) + 18 Gln-tRNA(Gln) + 16 Glu-tRNA(Glu) + 54 Gly-tRNA(Gly) + 5 His-tRNA(His) + 59 Ile-tRNA(Ile) + 53 Leu-tRNA(Leu) + 27 Lys-tRNA(Lys) + 15 Met-tRNA(Met) + 32 Phe-tRNA(Phe) + 18 Pro-tRNA(Pro) + 48 Ser-tRNA(Ser) + 26 Thr-tRNA(Thr) + 14 Trp-tRNA(Trp) + 24 Tyr-tRNA(Tyr) + 35 Val-tRNA(Val) → 2290 H+ + 2290 phosphate + 1145 ADP + 1145 GDP + 58 tRNA(Ala) + 12 tRNA(Arg) + 19 tRNA(Asn) + 25 tRNA(Asp) + 14 tRNA(Cys) + 18 tRNA(Gln) + 16 tRNA(Glu) + 54 tRNA(Gly) + 5 tRNA(His) + 59 tRNA(Ile) + 53 tRNA(Leu) + 27 tRNA(Lys) + 15 tRNA(Met) + 32 tRNA(Phe) + 18 tRNA(Pro) + 48 tRNA(Ser) + 26 tRNA(Thr) + 14 tRNA(Trp) + 24 tRNA(Tyr) + 35 tRNA(Val) + YDL210W_peptide  (cytoplasm)

18188. r_YDL215C_peptide_translation
   4374 H2O + 2187 ATP + 2187 GTP + 47 Ala-tRNA(Ala) + 38 Arg-tRNA(Arg) + 83 Asn-tRNA(Asn) + 78 Asp-tRNA(Asp) + 10 Cys-tRNA(Cys) + 39 Gln-tRNA(Gln) + 66 Glu-tRNA(Glu) + 57 Gly-tRNA(Gly) + 23 His-tRNA(His) + 86 Ile-tRNA(Ile) + 117 Leu-tRNA(Leu) + 80 Lys-tRNA(Lys) + 15 Met-tRNA(Met) + 66 Phe-tRNA(Phe) + 39 Pro-tRNA(Pro) + 89 Ser-tRNA(Ser) + 49 Thr-tRNA(Thr) + 7 Trp-tRNA(Trp) + 43 Tyr-tRNA(Tyr) + 61 Val-tRNA(Val) → 4374 H+ + 4374 phosphate + 2187 ADP + 2187 GDP + 47 tRNA(Ala) + 38 tRNA(Arg) + 83 tRNA(Asn) + 78 tRNA(Asp) + 10 tRNA(Cys) + 39 tRNA(Gln) + 66 tRNA(Glu) + 57 tRNA(Gly) + 23 tRNA(His) + 86 tRNA(Ile) + 117 tRNA(Leu) + 80 tRNA(Lys) + 15 tRNA(Met) + 66 tRNA(Phe) + 39 tRNA(Pro) + 89 tRNA(Ser) + 49 tRNA(Thr) + 7 tRNA(Trp) + 43 tRNA(Tyr) + 61 tRNA(Val) + YDL215C_peptide  (cytoplasm)

18189. r_YDL219W_peptide_translation
   606 H2O + 303 ATP + 303 GTP + 7 Ala-tRNA(Ala) + 3 Arg-tRNA(Arg) + 4 Asn-tRNA(Asn) + 10 Asp-tRNA(Asp) + Cys-tRNA(Cys) + 5 Gln-tRNA(Gln) + 12 Glu-tRNA(Glu) + 9 Gly-tRNA(Gly) + 3 His-tRNA(His) + 12 Ile-tRNA(Ile) + 17 Leu-tRNA(Leu) + 19 Lys-tRNA(Lys) + 7 Met-tRNA(Met) + 5 Phe-tRNA(Phe) + 2 Pro-tRNA(Pro) + 16 Ser-tRNA(Ser) + 5 Thr-tRNA(Thr) + Trp-tRNA(Trp) + 2 Tyr-tRNA(Tyr) + 11 Val-tRNA(Val) → 606 H+ + 606 phosphate + 303 ADP + 303 GDP + 7 tRNA(Ala) + 3 tRNA(Arg) + 4 tRNA(Asn) + 10 tRNA(Asp) + tRNA(Cys) + 5 tRNA(Gln) + 12 tRNA(Glu) + 9 tRNA(Gly) + 3 tRNA(His) + 12 tRNA(Ile) + 17 tRNA(Leu) + 19 tRNA(Lys) + 7 tRNA(Met) + 5 tRNA(Phe) + 2 tRNA(Pro) + 16 tRNA(Ser) + 5 tRNA(Thr) + tRNA(Trp) + 2 tRNA(Tyr) + 11 tRNA(Val) + YDL219W_peptide  (cytoplasm)

18190. r_YDL236W_peptide_translation
   1254 H2O + 627 ATP + 627 GTP + 16 Ala-tRNA(Ala) + 10 Arg-tRNA(Arg) + 15 Asn-tRNA(Asn) + 21 Asp-tRNA(Asp) + 5 Cys-tRNA(Cys) + 12 Gln-tRNA(Gln) + 15 Glu-tRNA(Glu) + 28 Gly-tRNA(Gly) + 3 His-tRNA(His) + 17 Ile-tRNA(Ile) + 36 Leu-tRNA(Leu) + 24 Lys-tRNA(Lys) + 7 Met-tRNA(Met) + 18 Phe-tRNA(Phe) + 11 Pro-tRNA(Pro) + 23 Ser-tRNA(Ser) + 19 Thr-tRNA(Thr) + 2 Trp-tRNA(Trp) + 13 Tyr-tRNA(Tyr) + 18 Val-tRNA(Val) → 1254 H+ + 1254 phosphate + 627 ADP + 627 GDP + 16 tRNA(Ala) + 10 tRNA(Arg) + 15 tRNA(Asn) + 21 tRNA(Asp) + 5 tRNA(Cys) + 12 tRNA(Gln) + 15 tRNA(Glu) + 28 tRNA(Gly) + 3 tRNA(His) + 17 tRNA(Ile) + 36 tRNA(Leu) + 24 tRNA(Lys) + 7 tRNA(Met) + 18 tRNA(Phe) + 11 tRNA(Pro) + 23 tRNA(Ser) + 19 tRNA(Thr) + 2 tRNA(Trp) + 13 tRNA(Tyr) + 18 tRNA(Val) + YDL236W_peptide  (cytoplasm)

18191. r_YDL238C_peptide_translation
   1962 H2O + 981 ATP + 981 GTP + 21 Ala-tRNA(Ala) + 20 Arg-tRNA(Arg) + 24 Asn-tRNA(Asn) + 35 Asp-tRNA(Asp) + 11 Cys-tRNA(Cys) + 24 Gln-tRNA(Gln) + 29 Glu-tRNA(Glu) + 29 Gly-tRNA(Gly) + 14 His-tRNA(His) + 25 Ile-tRNA(Ile) + 45 Leu-tRNA(Leu) + 32 Lys-tRNA(Lys) + 10 Met-tRNA(Met) + 22 Phe-tRNA(Phe) + 17 Pro-tRNA(Pro) + 33 Ser-tRNA(Ser) + 38 Thr-tRNA(Thr) + 6 Trp-tRNA(Trp) + 14 Tyr-tRNA(Tyr) + 41 Val-tRNA(Val) → 1962 H+ + 1962 phosphate + 981 ADP + 981 GDP + 21 tRNA(Ala) + 20 tRNA(Arg) + 24 tRNA(Asn) + 35 tRNA(Asp) + 11 tRNA(Cys) + 24 tRNA(Gln) + 29 tRNA(Glu) + 29 tRNA(Gly) + 14 tRNA(His) + 25 tRNA(Ile) + 45 tRNA(Leu) + 32 tRNA(Lys) + 10 tRNA(Met) + 22 tRNA(Phe) + 17 tRNA(Pro) + 33 tRNA(Ser) + 38 tRNA(Thr) + 6 tRNA(Trp) + 14 tRNA(Tyr) + 41 tRNA(Val) + YDL238C_peptide  (cytoplasm)

18192. r_YDL243C_peptide_translation
   1322 H2O + 661 ATP + 661 GTP + 26 Ala-tRNA(Ala) + 12 Arg-tRNA(Arg) + 13 Asn-tRNA(Asn) + 18 Asp-tRNA(Asp) + 2 Cys-tRNA(Cys) + 12 Gln-tRNA(Gln) + 24 Glu-tRNA(Glu) + 25 Gly-tRNA(Gly) + 9 His-tRNA(His) + 23 Ile-tRNA(Ile) + 22 Leu-tRNA(Leu) + 27 Lys-tRNA(Lys) + 11 Met-tRNA(Met) + 12 Phe-tRNA(Phe) + 9 Pro-tRNA(Pro) + 26 Ser-tRNA(Ser) + 16 Thr-tRNA(Thr) + 8 Trp-tRNA(Trp) + 13 Tyr-tRNA(Tyr) + 22 Val-tRNA(Val) → 1322 H+ + 1322 phosphate + 661 ADP + 661 GDP + 26 tRNA(Ala) + 12 tRNA(Arg) + 13 tRNA(Asn) + 18 tRNA(Asp) + 2 tRNA(Cys) + 12 tRNA(Gln) + 24 tRNA(Glu) + 25 tRNA(Gly) + 9 tRNA(His) + 23 tRNA(Ile) + 22 tRNA(Leu) + 27 tRNA(Lys) + 11 tRNA(Met) + 12 tRNA(Phe) + 9 tRNA(Pro) + 26 tRNA(Ser) + 16 tRNA(Thr) + 8 tRNA(Trp) + 13 tRNA(Tyr) + 22 tRNA(Val) + YDL243C_peptide  (cytoplasm)

18193. r_YDL245C_peptide_translation
   2274 H2O + 1137 ATP + 1137 GTP + 39 Ala-tRNA(Ala) + 17 Arg-tRNA(Arg) + 19 Asn-tRNA(Asn) + 14 Asp-tRNA(Asp) + 14 Cys-tRNA(Cys) + 14 Gln-tRNA(Gln) + 28 Glu-tRNA(Glu) + 52 Gly-tRNA(Gly) + 6 His-tRNA(His) + 43 Ile-tRNA(Ile) + 52 Leu-tRNA(Leu) + 30 Lys-tRNA(Lys) + 17 Met-tRNA(Met) + 42 Phe-tRNA(Phe) + 24 Pro-tRNA(Pro) + 46 Ser-tRNA(Ser) + 26 Thr-tRNA(Thr) + 13 Trp-tRNA(Trp) + 26 Tyr-tRNA(Tyr) + 46 Val-tRNA(Val) → 2274 H+ + 2274 phosphate + 1137 ADP + 1137 GDP + 39 tRNA(Ala) + 17 tRNA(Arg) + 19 tRNA(Asn) + 14 tRNA(Asp) + 14 tRNA(Cys) + 14 tRNA(Gln) + 28 tRNA(Glu) + 52 tRNA(Gly) + 6 tRNA(His) + 43 tRNA(Ile) + 52 tRNA(Leu) + 30 tRNA(Lys) + 17 tRNA(Met) + 42 tRNA(Phe) + 24 tRNA(Pro) + 46 tRNA(Ser) + 26 tRNA(Thr) + 13 tRNA(Trp) + 26 tRNA(Tyr) + 46 tRNA(Val) + YDL245C_peptide  (cytoplasm)

18194. r_YDL246C_peptide_translation
   1434 H2O + 717 ATP + 717 GTP + 32 Ala-tRNA(Ala) + 10 Arg-tRNA(Arg) + 13 Asn-tRNA(Asn) + 22 Asp-tRNA(Asp) + 6 Cys-tRNA(Cys) + 8 Gln-tRNA(Gln) + 18 Glu-tRNA(Glu) + 39 Gly-tRNA(Gly) + 8 His-tRNA(His) + 19 Ile-tRNA(Ile) + 20 Leu-tRNA(Leu) + 27 Lys-tRNA(Lys) + 7 Met-tRNA(Met) + 17 Phe-tRNA(Phe) + 17 Pro-tRNA(Pro) + 19 Ser-tRNA(Ser) + 19 Thr-tRNA(Thr) + 14 Tyr-tRNA(Tyr) + 43 Val-tRNA(Val) → 1434 H+ + 1434 phosphate + 717 ADP + 717 GDP + 32 tRNA(Ala) + 10 tRNA(Arg) + 13 tRNA(Asn) + 22 tRNA(Asp) + 6 tRNA(Cys) + 8 tRNA(Gln) + 18 tRNA(Glu) + 39 tRNA(Gly) + 8 tRNA(His) + 19 tRNA(Ile) + 20 tRNA(Leu) + 27 tRNA(Lys) + 7 tRNA(Met) + 17 tRNA(Phe) + 17 tRNA(Pro) + 19 tRNA(Ser) + 19 tRNA(Thr) + 14 tRNA(Tyr) + 43 tRNA(Val) + YDL246C_peptide  (cytoplasm)

18195. r_YDL247W_peptide_translation
   2442 H2O + 1221 ATP + 1221 GTP + 44 Ala-tRNA(Ala) + 24 Arg-tRNA(Arg) + 20 Asn-tRNA(Asn) + 22 Asp-tRNA(Asp) + 18 Cys-tRNA(Cys) + 15 Gln-tRNA(Gln) + 30 Glu-tRNA(Glu) + 43 Gly-tRNA(Gly) + 5 His-tRNA(His) + 42 Ile-tRNA(Ile) + 66 Leu-tRNA(Leu) + 40 Lys-tRNA(Lys) + 13 Met-tRNA(Met) + 38 Phe-tRNA(Phe) + 23 Pro-tRNA(Pro) + 52 Ser-tRNA(Ser) + 42 Thr-tRNA(Thr) + 16 Trp-tRNA(Trp) + 24 Tyr-tRNA(Tyr) + 33 Val-tRNA(Val) → 2442 H+ + 2442 phosphate + 1221 ADP + 1221 GDP + 44 tRNA(Ala) + 24 tRNA(Arg) + 20 tRNA(Asn) + 22 tRNA(Asp) + 18 tRNA(Cys) + 15 tRNA(Gln) + 30 tRNA(Glu) + 43 tRNA(Gly) + 5 tRNA(His) + 42 tRNA(Ile) + 66 tRNA(Leu) + 40 tRNA(Lys) + 13 tRNA(Met) + 38 tRNA(Phe) + 23 tRNA(Pro) + 52 tRNA(Ser) + 42 tRNA(Thr) + 16 tRNA(Trp) + 24 tRNA(Tyr) + 33 tRNA(Val) + YDL247W_peptide  (cytoplasm)

18196. r_YDR001C_peptide_translation
   3010 H2O + 1505 ATP + 1505 GTP + 51 Ala-tRNA(Ala) + 44 Arg-tRNA(Arg) + 37 Asn-tRNA(Asn) + 43 Asp-tRNA(Asp) + 6 Cys-tRNA(Cys) + 26 Gln-tRNA(Gln) + 50 Glu-tRNA(Glu) + 51 Gly-tRNA(Gly) + 16 His-tRNA(His) + 37 Ile-tRNA(Ile) + 65 Leu-tRNA(Leu) + 50 Lys-tRNA(Lys) + 18 Met-tRNA(Met) + 36 Phe-tRNA(Phe) + 39 Pro-tRNA(Pro) + 46 Ser-tRNA(Ser) + 48 Thr-tRNA(Thr) + 12 Trp-tRNA(Trp) + 42 Tyr-tRNA(Tyr) + 35 Val-tRNA(Val) → 3010 H+ + 3010 phosphate + 1505 ADP + 1505 GDP + 51 tRNA(Ala) + 44 tRNA(Arg) + 37 tRNA(Asn) + 43 tRNA(Asp) + 6 tRNA(Cys) + 26 tRNA(Gln) + 50 tRNA(Glu) + 51 tRNA(Gly) + 16 tRNA(His) + 37 tRNA(Ile) + 65 tRNA(Leu) + 50 tRNA(Lys) + 18 tRNA(Met) + 36 tRNA(Phe) + 39 tRNA(Pro) + 46 tRNA(Ser) + 48 tRNA(Thr) + 12 tRNA(Trp) + 42 tRNA(Tyr) + 35 tRNA(Val) + YDR001C_peptide  (cytoplasm)

18197. r_YDR007W_peptide_translation
   902 H2O + 451 ATP + 451 GTP + 14 Ala-tRNA(Ala) + 7 Arg-tRNA(Arg) + 13 Asn-tRNA(Asn) + 15 Asp-tRNA(Asp) + 4 Cys-tRNA(Cys) + 7 Gln-tRNA(Gln) + 12 Glu-tRNA(Glu) + 21 Gly-tRNA(Gly) + 3 His-tRNA(His) + 14 Ile-tRNA(Ile) + 23 Leu-tRNA(Leu) + 15 Lys-tRNA(Lys) + 3 Met-tRNA(Met) + 8 Phe-tRNA(Phe) + 11 Pro-tRNA(Pro) + 20 Ser-tRNA(Ser) + 7 Thr-tRNA(Thr) + 3 Trp-tRNA(Trp) + 4 Tyr-tRNA(Tyr) + 21 Val-tRNA(Val) → 902 H+ + 902 phosphate + 451 ADP + 451 GDP + 14 tRNA(Ala) + 7 tRNA(Arg) + 13 tRNA(Asn) + 15 tRNA(Asp) + 4 tRNA(Cys) + 7 tRNA(Gln) + 12 tRNA(Glu) + 21 tRNA(Gly) + 3 tRNA(His) + 14 tRNA(Ile) + 23 tRNA(Leu) + 15 tRNA(Lys) + 3 tRNA(Met) + 8 tRNA(Phe) + 11 tRNA(Pro) + 20 tRNA(Ser) + 7 tRNA(Thr) + 3 tRNA(Trp) + 4 tRNA(Tyr) + 21 tRNA(Val) + YDR007W_peptide  (cytoplasm)

18198. r_YDR009W_peptide_translation
   2086 H2O + 1043 ATP + 1043 GTP + 45 Ala-tRNA(Ala) + 25 Arg-tRNA(Arg) + 30 Asn-tRNA(Asn) + 29 Asp-tRNA(Asp) + 12 Cys-tRNA(Cys) + 16 Gln-tRNA(Gln) + 30 Glu-tRNA(Glu) + 28 Gly-tRNA(Gly) + 13 His-tRNA(His) + 26 Ile-tRNA(Ile) + 45 Leu-tRNA(Leu) + 31 Lys-tRNA(Lys) + 11 Met-tRNA(Met) + 30 Phe-tRNA(Phe) + 23 Pro-tRNA(Pro) + 38 Ser-tRNA(Ser) + 32 Thr-tRNA(Thr) + 3 Trp-tRNA(Trp) + 20 Tyr-tRNA(Tyr) + 34 Val-tRNA(Val) → 2086 H+ + 2086 phosphate + 1043 ADP + 1043 GDP + 45 tRNA(Ala) + 25 tRNA(Arg) + 30 tRNA(Asn) + 29 tRNA(Asp) + 12 tRNA(Cys) + 16 tRNA(Gln) + 30 tRNA(Glu) + 28 tRNA(Gly) + 13 tRNA(His) + 26 tRNA(Ile) + 45 tRNA(Leu) + 31 tRNA(Lys) + 11 tRNA(Met) + 30 tRNA(Phe) + 23 tRNA(Pro) + 38 tRNA(Ser) + 32 tRNA(Thr) + 3 tRNA(Trp) + 20 tRNA(Tyr) + 34 tRNA(Val) + YDR009W_peptide  (cytoplasm)

18199. r_YDR017C_peptide_translation
   4206 H2O + 2103 ATP + 2103 GTP + 45 Ala-tRNA(Ala) + 54 Arg-tRNA(Arg) + 84 Asn-tRNA(Asn) + 76 Asp-tRNA(Asp) + 16 Cys-tRNA(Cys) + 41 Gln-tRNA(Gln) + 75 Glu-tRNA(Glu) + 45 Gly-tRNA(Gly) + 38 His-tRNA(His) + 54 Ile-tRNA(Ile) + 85 Leu-tRNA(Leu) + 84 Lys-tRNA(Lys) + 21 Met-tRNA(Met) + 37 Phe-tRNA(Phe) + 44 Pro-tRNA(Pro) + 112 Ser-tRNA(Ser) + 58 Thr-tRNA(Thr) + 8 Trp-tRNA(Trp) + 30 Tyr-tRNA(Tyr) + 44 Val-tRNA(Val) → 4206 H+ + 4206 phosphate + 2103 ADP + 2103 GDP + 45 tRNA(Ala) + 54 tRNA(Arg) + 84 tRNA(Asn) + 76 tRNA(Asp) + 16 tRNA(Cys) + 41 tRNA(Gln) + 75 tRNA(Glu) + 45 tRNA(Gly) + 38 tRNA(His) + 54 tRNA(Ile) + 85 tRNA(Leu) + 84 tRNA(Lys) + 21 tRNA(Met) + 37 tRNA(Phe) + 44 tRNA(Pro) + 112 tRNA(Ser) + 58 tRNA(Thr) + 8 tRNA(Trp) + 30 tRNA(Tyr) + 44 tRNA(Val) + YDR017C_peptide  (cytoplasm)

18200. r_YDR019C_peptide_translation
   1606 H2O + 803 ATP + 803 GTP + 27 Ala-tRNA(Ala) + 14 Arg-tRNA(Arg) + 20 Asn-tRNA(Asn) + 20 Asp-tRNA(Asp) + 3 Cys-tRNA(Cys) + 16 Gln-tRNA(Gln) + 22 Glu-tRNA(Glu) + 33 Gly-tRNA(Gly) + 11 His-tRNA(His) + 20 Ile-tRNA(Ile) + 43 Leu-tRNA(Leu) + 34 Lys-tRNA(Lys) + 9 Met-tRNA(Met) + 17 Phe-tRNA(Phe) + 18 Pro-tRNA(Pro) + 24 Ser-tRNA(Ser) + 23 Thr-tRNA(Thr) + 4 Trp-tRNA(Trp) + 15 Tyr-tRNA(Tyr) + 28 Val-tRNA(Val) → 1606 H+ + 1606 phosphate + 803 ADP + 803 GDP + 27 tRNA(Ala) + 14 tRNA(Arg) + 20 tRNA(Asn) + 20 tRNA(Asp) + 3 tRNA(Cys) + 16 tRNA(Gln) + 22 tRNA(Glu) + 33 tRNA(Gly) + 11 tRNA(His) + 20 tRNA(Ile) + 43 tRNA(Leu) + 34 tRNA(Lys) + 9 tRNA(Met) + 17 tRNA(Phe) + 18 tRNA(Pro) + 24 tRNA(Ser) + 23 tRNA(Thr) + 4 tRNA(Trp) + 15 tRNA(Tyr) + 28 tRNA(Val) + YDR019C_peptide  (cytoplasm)

18201. r_YDR020C_peptide_translation
   934 H2O + 467 ATP + 467 GTP + 12 Ala-tRNA(Ala) + 11 Arg-tRNA(Arg) + 21 Asn-tRNA(Asn) + 22 Asp-tRNA(Asp) + 2 Cys-tRNA(Cys) + 9 Gln-tRNA(Gln) + 16 Glu-tRNA(Glu) + 11 Gly-tRNA(Gly) + 4 His-tRNA(His) + 26 Ile-tRNA(Ile) + 21 Leu-tRNA(Leu) + 15 Lys-tRNA(Lys) + 7 Met-tRNA(Met) + 5 Phe-tRNA(Phe) + 5 Pro-tRNA(Pro) + 12 Ser-tRNA(Ser) + 10 Thr-tRNA(Thr) + Trp-tRNA(Trp) + 11 Tyr-tRNA(Tyr) + 12 Val-tRNA(Val) → 934 H+ + 934 phosphate + 467 ADP + 467 GDP + 12 tRNA(Ala) + 11 tRNA(Arg) + 21 tRNA(Asn) + 22 tRNA(Asp) + 2 tRNA(Cys) + 9 tRNA(Gln) + 16 tRNA(Glu) + 11 tRNA(Gly) + 4 tRNA(His) + 26 tRNA(Ile) + 21 tRNA(Leu) + 15 tRNA(Lys) + 7 tRNA(Met) + 5 tRNA(Phe) + 5 tRNA(Pro) + 12 tRNA(Ser) + 10 tRNA(Thr) + tRNA(Trp) + 11 tRNA(Tyr) + 12 tRNA(Val) + YDR020C_peptide  (cytoplasm)

18202. r_YDR023W_peptide_translation
   1854 H2O + 927 ATP + 927 GTP + 24 Ala-tRNA(Ala) + 17 Arg-tRNA(Arg) + 23 Asn-tRNA(Asn) + 24 Asp-tRNA(Asp) + 8 Cys-tRNA(Cys) + 21 Gln-tRNA(Gln) + 51 Glu-tRNA(Glu) + 26 Gly-tRNA(Gly) + 9 His-tRNA(His) + 26 Ile-tRNA(Ile) + 41 Leu-tRNA(Leu) + 50 Lys-tRNA(Lys) + 7 Met-tRNA(Met) + 20 Phe-tRNA(Phe) + 19 Pro-tRNA(Pro) + 29 Ser-tRNA(Ser) + 13 Thr-tRNA(Thr) + 6 Trp-tRNA(Trp) + 21 Tyr-tRNA(Tyr) + 28 Val-tRNA(Val) → 1854 H+ + 1854 phosphate + 927 ADP + 927 GDP + 24 tRNA(Ala) + 17 tRNA(Arg) + 23 tRNA(Asn) + 24 tRNA(Asp) + 8 tRNA(Cys) + 21 tRNA(Gln) + 51 tRNA(Glu) + 26 tRNA(Gly) + 9 tRNA(His) + 26 tRNA(Ile) + 41 tRNA(Leu) + 50 tRNA(Lys) + 7 tRNA(Met) + 20 tRNA(Phe) + 19 tRNA(Pro) + 29 tRNA(Ser) + 13 tRNA(Thr) + 6 tRNA(Trp) + 21 tRNA(Tyr) + 28 tRNA(Val) + YDR023W_peptide  (cytoplasm)

18203. r_YDR035W_peptide_translation
   1486 H2O + 743 ATP + 743 GTP + 23 Ala-tRNA(Ala) + 20 Arg-tRNA(Arg) + 19 Asn-tRNA(Asn) + 28 Asp-tRNA(Asp) + 8 Cys-tRNA(Cys) + 12 Gln-tRNA(Gln) + 25 Glu-tRNA(Glu) + 33 Gly-tRNA(Gly) + 7 His-tRNA(His) + 29 Ile-tRNA(Ile) + 35 Leu-tRNA(Leu) + 33 Lys-tRNA(Lys) + 9 Met-tRNA(Met) + 12 Phe-tRNA(Phe) + 14 Pro-tRNA(Pro) + 22 Ser-tRNA(Ser) + 17 Thr-tRNA(Thr) + 3 Trp-tRNA(Trp) + 7 Tyr-tRNA(Tyr) + 15 Val-tRNA(Val) → 1486 H+ + 1486 phosphate + 743 ADP + 743 GDP + 23 tRNA(Ala) + 20 tRNA(Arg) + 19 tRNA(Asn) + 28 tRNA(Asp) + 8 tRNA(Cys) + 12 tRNA(Gln) + 25 tRNA(Glu) + 33 tRNA(Gly) + 7 tRNA(His) + 29 tRNA(Ile) + 35 tRNA(Leu) + 33 tRNA(Lys) + 9 tRNA(Met) + 12 tRNA(Phe) + 14 tRNA(Pro) + 22 tRNA(Ser) + 17 tRNA(Thr) + 3 tRNA(Trp) + 7 tRNA(Tyr) + 15 tRNA(Val) + YDR035W_peptide  (cytoplasm)

18204. r_YDR036C_peptide_translation
   2006 H2O + 1003 ATP + 1003 GTP + 34 Ala-tRNA(Ala) + 21 Arg-tRNA(Arg) + 33 Asn-tRNA(Asn) + 21 Asp-tRNA(Asp) + 8 Cys-tRNA(Cys) + 20 Gln-tRNA(Gln) + 31 Glu-tRNA(Glu) + 22 Gly-tRNA(Gly) + 6 His-tRNA(His) + 27 Ile-tRNA(Ile) + 46 Leu-tRNA(Leu) + 36 Lys-tRNA(Lys) + 16 Met-tRNA(Met) + 26 Phe-tRNA(Phe) + 24 Pro-tRNA(Pro) + 40 Ser-tRNA(Ser) + 41 Thr-tRNA(Thr) + 4 Trp-tRNA(Trp) + 17 Tyr-tRNA(Tyr) + 28 Val-tRNA(Val) → 2006 H+ + 2006 phosphate + 1003 ADP + 1003 GDP + 34 tRNA(Ala) + 21 tRNA(Arg) + 33 tRNA(Asn) + 21 tRNA(Asp) + 8 tRNA(Cys) + 20 tRNA(Gln) + 31 tRNA(Glu) + 22 tRNA(Gly) + 6 tRNA(His) + 27 tRNA(Ile) + 46 tRNA(Leu) + 36 tRNA(Lys) + 16 tRNA(Met) + 26 tRNA(Phe) + 24 tRNA(Pro) + 40 tRNA(Ser) + 41 tRNA(Thr) + 4 tRNA(Trp) + 17 tRNA(Tyr) + 28 tRNA(Val) + YDR036C_peptide  (cytoplasm)

18205. r_YDR037W_peptide_translation
   2370 H2O + 1185 ATP + 1185 GTP + 37 Ala-tRNA(Ala) + 35 Arg-tRNA(Arg) + 21 Asn-tRNA(Asn) + 41 Asp-tRNA(Asp) + 9 Cys-tRNA(Cys) + 26 Gln-tRNA(Gln) + 55 Glu-tRNA(Glu) + 33 Gly-tRNA(Gly) + 16 His-tRNA(His) + 28 Ile-tRNA(Ile) + 52 Leu-tRNA(Leu) + 48 Lys-tRNA(Lys) + 21 Met-tRNA(Met) + 30 Phe-tRNA(Phe) + 33 Pro-tRNA(Pro) + 23 Ser-tRNA(Ser) + 29 Thr-tRNA(Thr) + 2 Trp-tRNA(Trp) + 20 Tyr-tRNA(Tyr) + 33 Val-tRNA(Val) → 2370 H+ + 2370 phosphate + 1185 ADP + 1185 GDP + 37 tRNA(Ala) + 35 tRNA(Arg) + 21 tRNA(Asn) + 41 tRNA(Asp) + 9 tRNA(Cys) + 26 tRNA(Gln) + 55 tRNA(Glu) + 33 tRNA(Gly) + 16 tRNA(His) + 28 tRNA(Ile) + 52 tRNA(Leu) + 48 tRNA(Lys) + 21 tRNA(Met) + 30 tRNA(Phe) + 33 tRNA(Pro) + 23 tRNA(Ser) + 29 tRNA(Thr) + 2 tRNA(Trp) + 20 tRNA(Tyr) + 33 tRNA(Val) + YDR037W_peptide  (cytoplasm)

18206. r_YDR038C_peptide_translation
   4370 H2O + 2185 ATP + 2185 GTP + 80 Ala-tRNA(Ala) + 41 Arg-tRNA(Arg) + 60 Asn-tRNA(Asn) + 70 Asp-tRNA(Asp) + 16 Cys-tRNA(Cys) + 28 Gln-tRNA(Gln) + 61 Glu-tRNA(Glu) + 72 Gly-tRNA(Gly) + 20 His-tRNA(His) + 81 Ile-tRNA(Ile) + 90 Leu-tRNA(Leu) + 63 Lys-tRNA(Lys) + 30 Met-tRNA(Met) + 52 Phe-tRNA(Phe) + 37 Pro-tRNA(Pro) + 94 Ser-tRNA(Ser) + 69 Thr-tRNA(Thr) + 16 Trp-tRNA(Trp) + 25 Tyr-tRNA(Tyr) + 87 Val-tRNA(Val) → 4370 H+ + 4370 phosphate + 2185 ADP + 2185 GDP + 80 tRNA(Ala) + 41 tRNA(Arg) + 60 tRNA(Asn) + 70 tRNA(Asp) + 16 tRNA(Cys) + 28 tRNA(Gln) + 61 tRNA(Glu) + 72 tRNA(Gly) + 20 tRNA(His) + 81 tRNA(Ile) + 90 tRNA(Leu) + 63 tRNA(Lys) + 30 tRNA(Met) + 52 tRNA(Phe) + 37 tRNA(Pro) + 94 tRNA(Ser) + 69 tRNA(Thr) + 16 tRNA(Trp) + 25 tRNA(Tyr) + 87 tRNA(Val) + YDR038C_peptide  (cytoplasm)

18207. r_YDR039C_peptide_translation
   4370 H2O + 2185 ATP + 2185 GTP + 80 Ala-tRNA(Ala) + 41 Arg-tRNA(Arg) + 61 Asn-tRNA(Asn) + 70 Asp-tRNA(Asp) + 16 Cys-tRNA(Cys) + 28 Gln-tRNA(Gln) + 61 Glu-tRNA(Glu) + 73 Gly-tRNA(Gly) + 20 His-tRNA(His) + 82 Ile-tRNA(Ile) + 89 Leu-tRNA(Leu) + 63 Lys-tRNA(Lys) + 30 Met-tRNA(Met) + 52 Phe-tRNA(Phe) + 38 Pro-tRNA(Pro) + 90 Ser-tRNA(Ser) + 70 Thr-tRNA(Thr) + 16 Trp-tRNA(Trp) + 25 Tyr-tRNA(Tyr) + 87 Val-tRNA(Val) → 4370 H+ + 4370 phosphate + 2185 ADP + 2185 GDP + 80 tRNA(Ala) + 41 tRNA(Arg) + 61 tRNA(Asn) + 70 tRNA(Asp) + 16 tRNA(Cys) + 28 tRNA(Gln) + 61 tRNA(Glu) + 73 tRNA(Gly) + 20 tRNA(His) + 82 tRNA(Ile) + 89 tRNA(Leu) + 63 tRNA(Lys) + 30 tRNA(Met) + 52 tRNA(Phe) + 38 tRNA(Pro) + 90 tRNA(Ser) + 70 tRNA(Thr) + 16 tRNA(Trp) + 25 tRNA(Tyr) + 87 tRNA(Val) + YDR039C_peptide  (cytoplasm)

18208. r_YDR040C_peptide_translation
   4370 H2O + 2185 ATP + 2185 GTP + 79 Ala-tRNA(Ala) + 39 Arg-tRNA(Arg) + 61 Asn-tRNA(Asn) + 70 Asp-tRNA(Asp) + 16 Cys-tRNA(Cys) + 28 Gln-tRNA(Gln) + 60 Glu-tRNA(Glu) + 74 Gly-tRNA(Gly) + 22 His-tRNA(His) + 83 Ile-tRNA(Ile) + 89 Leu-tRNA(Leu) + 63 Lys-tRNA(Lys) + 31 Met-tRNA(Met) + 53 Phe-tRNA(Phe) + 38 Pro-tRNA(Pro) + 88 Ser-tRNA(Ser) + 72 Thr-tRNA(Thr) + 16 Trp-tRNA(Trp) + 25 Tyr-tRNA(Tyr) + 85 Val-tRNA(Val) → 4370 H+ + 4370 phosphate + 2185 ADP + 2185 GDP + 79 tRNA(Ala) + 39 tRNA(Arg) + 61 tRNA(Asn) + 70 tRNA(Asp) + 16 tRNA(Cys) + 28 tRNA(Gln) + 60 tRNA(Glu) + 74 tRNA(Gly) + 22 tRNA(His) + 83 tRNA(Ile) + 89 tRNA(Leu) + 63 tRNA(Lys) + 31 tRNA(Met) + 53 tRNA(Phe) + 38 tRNA(Pro) + 88 tRNA(Ser) + 72 tRNA(Thr) + 16 tRNA(Trp) + 25 tRNA(Tyr) + 85 tRNA(Val) + YDR040C_peptide  (cytoplasm)

18209. r_YDR044W_peptide_translation
   1318 H2O + 659 ATP + 659 GTP + 18 Ala-tRNA(Ala) + 21 Arg-tRNA(Arg) + 9 Asn-tRNA(Asn) + 23 Asp-tRNA(Asp) + 3 Cys-tRNA(Cys) + 16 Gln-tRNA(Gln) + 21 Glu-tRNA(Glu) + 26 Gly-tRNA(Gly) + 12 His-tRNA(His) + 14 Ile-tRNA(Ile) + 25 Leu-tRNA(Leu) + 19 Lys-tRNA(Lys) + 9 Met-tRNA(Met) + 15 Phe-tRNA(Phe) + 22 Pro-tRNA(Pro) + 13 Ser-tRNA(Ser) + 24 Thr-tRNA(Thr) + 8 Trp-tRNA(Trp) + 14 Tyr-tRNA(Tyr) + 17 Val-tRNA(Val) → 1318 H+ + 1318 phosphate + 659 ADP + 659 GDP + 18 tRNA(Ala) + 21 tRNA(Arg) + 9 tRNA(Asn) + 23 tRNA(Asp) + 3 tRNA(Cys) + 16 tRNA(Gln) + 21 tRNA(Glu) + 26 tRNA(Gly) + 12 tRNA(His) + 14 tRNA(Ile) + 25 tRNA(Leu) + 19 tRNA(Lys) + 9 tRNA(Met) + 15 tRNA(Phe) + 22 tRNA(Pro) + 13 tRNA(Ser) + 24 tRNA(Thr) + 8 tRNA(Trp) + 14 tRNA(Tyr) + 17 tRNA(Val) + YDR044W_peptide  (cytoplasm)

18210. r_YDR046C_peptide_translation
   2422 H2O + 1211 ATP + 1211 GTP + 45 Ala-tRNA(Ala) + 25 Arg-tRNA(Arg) + 29 Asn-tRNA(Asn) + 20 Asp-tRNA(Asp) + 9 Cys-tRNA(Cys) + 13 Gln-tRNA(Gln) + 29 Glu-tRNA(Glu) + 48 Gly-tRNA(Gly) + 11 His-tRNA(His) + 44 Ile-tRNA(Ile) + 52 Leu-tRNA(Leu) + 28 Lys-tRNA(Lys) + 22 Met-tRNA(Met) + 43 Phe-tRNA(Phe) + 20 Pro-tRNA(Pro) + 53 Ser-tRNA(Ser) + 27 Thr-tRNA(Thr) + 10 Trp-tRNA(Trp) + 27 Tyr-tRNA(Tyr) + 50 Val-tRNA(Val) → 2422 H+ + 2422 phosphate + 1211 ADP + 1211 GDP + 45 tRNA(Ala) + 25 tRNA(Arg) + 29 tRNA(Asn) + 20 tRNA(Asp) + 9 tRNA(Cys) + 13 tRNA(Gln) + 29 tRNA(Glu) + 48 tRNA(Gly) + 11 tRNA(His) + 44 tRNA(Ile) + 52 tRNA(Leu) + 28 tRNA(Lys) + 22 tRNA(Met) + 43 tRNA(Phe) + 20 tRNA(Pro) + 53 tRNA(Ser) + 27 tRNA(Thr) + 10 tRNA(Trp) + 27 tRNA(Tyr) + 50 tRNA(Val) + YDR046C_peptide  (cytoplasm)

18211. r_YDR047W_peptide_translation
   1454 H2O + 727 ATP + 727 GTP + 20 Ala-tRNA(Ala) + 21 Arg-tRNA(Arg) + 10 Asn-tRNA(Asn) + 20 Asp-tRNA(Asp) + 6 Cys-tRNA(Cys) + 16 Gln-tRNA(Gln) + 26 Glu-tRNA(Glu) + 29 Gly-tRNA(Gly) + 6 His-tRNA(His) + 25 Ile-tRNA(Ile) + 31 Leu-tRNA(Leu) + 24 Lys-tRNA(Lys) + 15 Met-tRNA(Met) + 21 Phe-tRNA(Phe) + 21 Pro-tRNA(Pro) + 16 Ser-tRNA(Ser) + 11 Thr-tRNA(Thr) + 8 Trp-tRNA(Trp) + 10 Tyr-tRNA(Tyr) + 27 Val-tRNA(Val) → 1454 H+ + 1454 phosphate + 727 ADP + 727 GDP + 20 tRNA(Ala) + 21 tRNA(Arg) + 10 tRNA(Asn) + 20 tRNA(Asp) + 6 tRNA(Cys) + 16 tRNA(Gln) + 26 tRNA(Glu) + 29 tRNA(Gly) + 6 tRNA(His) + 25 tRNA(Ile) + 31 tRNA(Leu) + 24 tRNA(Lys) + 15 tRNA(Met) + 21 tRNA(Phe) + 21 tRNA(Pro) + 16 tRNA(Ser) + 11 tRNA(Thr) + 8 tRNA(Trp) + 10 tRNA(Tyr) + 27 tRNA(Val) + YDR047W_peptide  (cytoplasm)

18212. r_YDR050C_peptide_translation
   998 H2O + 499 ATP + 499 GTP + 25 Ala-tRNA(Ala) + 8 Arg-tRNA(Arg) + 12 Asn-tRNA(Asn) + 15 Asp-tRNA(Asp) + 2 Cys-tRNA(Cys) + 7 Gln-tRNA(Gln) + 17 Glu-tRNA(Glu) + 22 Gly-tRNA(Gly) + 3 His-tRNA(His) + 15 Ile-tRNA(Ile) + 19 Leu-tRNA(Leu) + 21 Lys-tRNA(Lys) + 2 Met-tRNA(Met) + 11 Phe-tRNA(Phe) + 7 Pro-tRNA(Pro) + 16 Ser-tRNA(Ser) + 12 Thr-tRNA(Thr) + 3 Trp-tRNA(Trp) + 6 Tyr-tRNA(Tyr) + 26 Val-tRNA(Val) → 998 H+ + 998 phosphate + 499 ADP + 499 GDP + 25 tRNA(Ala) + 8 tRNA(Arg) + 12 tRNA(Asn) + 15 tRNA(Asp) + 2 tRNA(Cys) + 7 tRNA(Gln) + 17 tRNA(Glu) + 22 tRNA(Gly) + 3 tRNA(His) + 15 tRNA(Ile) + 19 tRNA(Leu) + 21 tRNA(Lys) + 2 tRNA(Met) + 11 tRNA(Phe) + 7 tRNA(Pro) + 16 tRNA(Ser) + 12 tRNA(Thr) + 3 tRNA(Trp) + 6 tRNA(Tyr) + 26 tRNA(Val) + YDR050C_peptide  (cytoplasm)

18213. r_YDR051C_peptide_translation
   1342 H2O + 671 ATP + 671 GTP + 10 Ala-tRNA(Ala) + 30 Arg-tRNA(Arg) + 21 Asn-tRNA(Asn) + 23 Asp-tRNA(Asp) + 5 Cys-tRNA(Cys) + 10 Gln-tRNA(Gln) + 27 Glu-tRNA(Glu) + 20 Gly-tRNA(Gly) + 12 His-tRNA(His) + 16 Ile-tRNA(Ile) + 24 Leu-tRNA(Leu) + 19 Lys-tRNA(Lys) + 8 Met-tRNA(Met) + 16 Phe-tRNA(Phe) + 12 Pro-tRNA(Pro) + 19 Ser-tRNA(Ser) + 18 Thr-tRNA(Thr) + 4 Trp-tRNA(Trp) + 15 Tyr-tRNA(Tyr) + 26 Val-tRNA(Val) → 1342 H+ + 1342 phosphate + 671 ADP + 671 GDP + 10 tRNA(Ala) + 30 tRNA(Arg) + 21 tRNA(Asn) + 23 tRNA(Asp) + 5 tRNA(Cys) + 10 tRNA(Gln) + 27 tRNA(Glu) + 20 tRNA(Gly) + 12 tRNA(His) + 16 tRNA(Ile) + 24 tRNA(Leu) + 19 tRNA(Lys) + 8 tRNA(Met) + 16 tRNA(Phe) + 12 tRNA(Pro) + 19 tRNA(Ser) + 18 tRNA(Thr) + 4 tRNA(Trp) + 15 tRNA(Tyr) + 26 tRNA(Val) + YDR051C_peptide  (cytoplasm)

18214. r_YDR058C_peptide_translation
   1310 H2O + 655 ATP + 655 GTP + 10 Ala-tRNA(Ala) + 10 Arg-tRNA(Arg) + 24 Asn-tRNA(Asn) + 24 Asp-tRNA(Asp) + 8 Cys-tRNA(Cys) + 7 Gln-tRNA(Gln) + 13 Glu-tRNA(Glu) + 16 Gly-tRNA(Gly) + 7 His-tRNA(His) + 25 Ile-tRNA(Ile) + 29 Leu-tRNA(Leu) + 32 Lys-tRNA(Lys) + 9 Met-tRNA(Met) + 16 Phe-tRNA(Phe) + 13 Pro-tRNA(Pro) + 24 Ser-tRNA(Ser) + 18 Thr-tRNA(Thr) + 6 Trp-tRNA(Trp) + 15 Tyr-tRNA(Tyr) + 21 Val-tRNA(Val) → 1310 H+ + 1310 phosphate + 655 ADP + 655 GDP + 10 tRNA(Ala) + 10 tRNA(Arg) + 24 tRNA(Asn) + 24 tRNA(Asp) + 8 tRNA(Cys) + 7 tRNA(Gln) + 13 tRNA(Glu) + 16 tRNA(Gly) + 7 tRNA(His) + 25 tRNA(Ile) + 29 tRNA(Leu) + 32 tRNA(Lys) + 9 tRNA(Met) + 16 tRNA(Phe) + 13 tRNA(Pro) + 24 tRNA(Ser) + 18 tRNA(Thr) + 6 tRNA(Trp) + 15 tRNA(Tyr) + 21 tRNA(Val) + YDR058C_peptide  (cytoplasm)

18215. r_YDR062W_peptide_translation
   2250 H2O + 1125 ATP + 1125 GTP + 31 Ala-tRNA(Ala) + 34 Arg-tRNA(Arg) + 19 Asn-tRNA(Asn) + 33 Asp-tRNA(Asp) + 14 Cys-tRNA(Cys) + 17 Gln-tRNA(Gln) + 29 Glu-tRNA(Glu) + 41 Gly-tRNA(Gly) + 12 His-tRNA(His) + 39 Ile-tRNA(Ile) + 58 Leu-tRNA(Leu) + 33 Lys-tRNA(Lys) + 15 Met-tRNA(Met) + 24 Phe-tRNA(Phe) + 30 Pro-tRNA(Pro) + 40 Ser-tRNA(Ser) + 29 Thr-tRNA(Thr) + 4 Trp-tRNA(Trp) + 26 Tyr-tRNA(Tyr) + 34 Val-tRNA(Val) → 2250 H+ + 2250 phosphate + 1125 ADP + 1125 GDP + 31 tRNA(Ala) + 34 tRNA(Arg) + 19 tRNA(Asn) + 33 tRNA(Asp) + 14 tRNA(Cys) + 17 tRNA(Gln) + 29 tRNA(Glu) + 41 tRNA(Gly) + 12 tRNA(His) + 39 tRNA(Ile) + 58 tRNA(Leu) + 33 tRNA(Lys) + 15 tRNA(Met) + 24 tRNA(Phe) + 30 tRNA(Pro) + 40 tRNA(Ser) + 29 tRNA(Thr) + 4 tRNA(Trp) + 26 tRNA(Tyr) + 34 tRNA(Val) + YDR062W_peptide  (cytoplasm)